Ether lipid metabolism in Pseudonocardia dioxanivorans (strain ATCC 55486 / DSM 44775 / JCM 13855 / CB1190)
Subsystem of Path2Models BMID000000141420, a genome-scale metabolic model of Pseudonocardia dioxanivorans (strain ATCC 55486 / DSM 44775 / JCM 13855 / CB1190). It holds 3 reactions and 4 genes.
The model assigns no subsystems; reactions are grouped by the KEGG pathway of their KEGG reaction, so a group may be only a fragment of its pathway. Arrows are two-way because the pipeline did not curate directions.

1. 1-Acyl-glycerone-3-phosphate:long-chain-alcohol O-3-phospho-2-oxopropanyltransferase, EC 2.5.1.26
   1-acylglycerone 3-phosphate + fatty alcohol <=> Long-chain acid anion + O-alkylglycerone phosphate  (intracellular)
   Genes: Psed_4551 or Psed_6784 or Psed_6800

2. Plasmenylethanolamine ethanolamine phosphohydrolase, EC 3.1.4.3
   H(+) + phosphoethanolamine + 1-O-(alk-1-enyl)-2-O-acylglycerol <=> 1-(alk-1-enyl)-2-acyl-sn-glycero-3-phosphoethanolamine + H2O  (intracellular)
   Genes: Psed_4307

3. R07384, EC 2.7.8.1
   H(+) + 1-(alk-1-enyl)-2-acyl-sn-glycero-3-phosphoethanolamine + CMP <=> 1-O-(alk-1-enyl)-2-O-acylglycerol + CDP-ethanolamine(1-)  (intracellular)
   Genes: Psed_4307

Genes: Psed_4551, Psed_6784, Psed_6800, Psed_4307